filtered-Reactions.tbl (DriesClose/Validation-PaRMMoSaHN): nitric oxide biosynthesis I (plants)
Organism: an organism or community that the file does not name
4 reactions and 1 gene.

reaction | equation | compartment | EC | gene rule | PMID
rxn00399_c0: L-Arginine,NADPH:oxygen oxidoreductase (nitric-oxide-forming) | 3 O2 + NADPH + 2 L-Arginine → 2 H2O + H+ + NADP + 2 Citrulline + 2 NO | cytosol | 1.14.13.39 | EABAIN_01315 | -
rxn00400_c0: L-Arginine,NADPH:oxygen oxidoreductase (N-(omega)-hydroxyarginine-forming) | H+ + O2 + NADPH + L-Arginine → H2O + NADP + N-(omega)-Hydroxyarginine | cytosol | 1.14.13.39 | EABAIN_01315 | -
rxn00082_c0: N-(omega)-Hydroxyarginine,NADPH:oxygen oxidoreductase | 2 O2 + NADPH + 2 N-(omega)-Hydroxyarginine → 2 H2O + H+ + NADP + 2 Citrulline + 2 NO | cytosol | 1.14.13.39 | EABAIN_01315 | -
rxn14058_c0: L-Arginine,NADPH:oxygen oxidoreductase (nitric-oxide-forming) | H+ + 4 O2 + 3 NADPH + 2 L-Arginine → 4 H2O + 3 NADP + 2 Citrulline + 2 NO | cytosol | 1.14.13.39 | EABAIN_01315 | -